Terpenoid backbone biosynthesis in an organism or community that the file does not name
Subsystem of SRR9222496.asm1 (Gibbons-Lab/2021_microbiome_course_data), a genome-scale metabolic model of an organism or community that the file does not name. It holds 4 reactions and 2 genes.
The model file names no subsystems; reactions are grouped by the subsystem or pathway that their identifiers have in BiGG, VMH, KEGG or MetaCyc, so a group may be only a fragment of its pathway.

- 2-C-methyl-D-erythritol 2,4-cyclodiphosphate + Reduced ferredoxin + H+ ⇌ Oxidized ferredoxin + 1-hydroxy-2-methyl-2-(E)-butenyl 4-diphosphate + H2O in the cytosol. MECDPDH4E, encoded by k141_173_48.
- 1-hydroxy-2-methyl-2-(E)-butenyl 4-diphosphate + H+ + NADPH → Dimethylallyl diphosphate + H2O + NADP+ in the cytosol. 1-hydroxy-2-methyl-2-(E)-butenyl 4-diphosphate reductase (dmpp) (EC 1.17.1.2), encoded by k141_173_88.
- 1-hydroxy-2-methyl-2-(E)-butenyl 4-diphosphate + H+ + NADPH → H2O + Isopentenyl diphosphate + NADP+ in the cytosol. 1-hydroxy-2-methyl-2-(E)-butenyl 4-diphosphate reductase (ipdp) (EC 1.17.1.2), encoded by k141_173_88.
- 2-C-methyl-D-erythritol 2,4-cyclodiphosphate + NADPH → 1-hydroxy-2-methyl-2-(E)-butenyl 4-diphosphate + H2O + NADP+ in the cytosol. 2C-methyl-D-erythritol 2,4 cyclodiphosphate dehydratase, encoded by k141_173_48.

Genes: k141_173_88, k141_173_48